One subsystem of output (mishakula-group/BioEMMA_article), a genome-scale metabolic model of an organism or community that the file does not name: 4 reactions and 9 genes.

- H+ + NADH + Maleylacetate -> NAD + 3-Oxoadipate in the cytosol. 3-oxoadipate:NAD+ oxidoreductase (EC 1.3.1.32), encoded by BJKHBEAE_00715 or BJKHBEAE_02900 or BJKHBEAE_02964 or BJKHBEAE_03328 or BJKHBEAE_03393 or BJKHBEAE_03969 or BJKHBEAE_04001 or BJKHBEAE_04169.
- H+ + NADPH + Maleylacetate -> NADP + 3-Oxoadipate in the cytosol. 3-oxoadipate:NADP+ oxidoreductase (EC 1.3.1.32), encoded by BJKHBEAE_00715 or BJKHBEAE_02900 or BJKHBEAE_02964 or BJKHBEAE_03328 or BJKHBEAE_03393 or BJKHBEAE_03969 or BJKHBEAE_04001 or BJKHBEAE_04169.
- 2 H+ + NADH + Hydroxybenzoquinone -> NAD + Hydroxyquinol in the cytosol. 1,2,4-trihydroxybenzene:NAD oxidoreductase (EC 1.6.5.7), encoded by BJKHBEAE_03601.
- H+ + NADH + 5-Methylmaleylacetate -> NAD + 2-Methyl-3-oxoadipate in the cytosol. maleylacetate reductase (EC 1.3.1.32), encoded by BJKHBEAE_00715 or BJKHBEAE_02900 or BJKHBEAE_02964 or BJKHBEAE_03328 or BJKHBEAE_03393 or BJKHBEAE_03969 or BJKHBEAE_04001 or BJKHBEAE_04169.

Subsystem: 4-nitrophenol degradation II